One subsystem of AUG25_reduced_model_CF_WT_P4_Bio142 (LewisLabUCSD/iCHO3K), a genome-scale metabolic model of an organism or community that the file does not name: 279 reactions and 62 genes (part 2 of 2).

- citrate [cytosol] + (s)-malate(2-) [mitochondrion] <=> citrate [mitochondrion] + (s)-malate(2-) [cytosol]. citrate transport, mitochondrial, encoded by Slc25a1.
- citrate [cytosol] + phosphoenolpyruvate [mitochondrion] <=> citrate [mitochondrion] + phosphoenolpyruvate [cytosol]. citrate transport, mitochondrial, encoded by Slc25a1.
- succinate [mitochondrion] + citrate [cytosol] <=> succinate [cytosol] + citrate [mitochondrion]. Citrate/succinate carrier, mitochondrial, encoded by Slc25a1.
- citrate [cytosol] + isocitrate [mitochondrion] <=> citrate [mitochondrion] + isocitrate [cytosol]. Isocitrate/citrate carrier, mitochondrial, encoded by Slc25a1.
- citrate [mitochondrion] + oxalate [cytosol] <=> citrate [cytosol] + oxalate [mitochondrion]. Mitochondrial Carrier (MC) TCDB:2.A.29.7.2, encoded by Slc25a1.
- H+ [cytosol] + citrate [cytosol] + (s)-malate(2-) [mitochondrion] => H+ [mitochondrion] + citrate [mitochondrion] + (s)-malate(2-) [cytosol]. HMR 4964, encoded by Slc25a1.
- sulfite [mitochondrion] + (s)-malate(2-) [cytosol] <=> sulfite [cytosol] + (s)-malate(2-) [mitochondrion]. Malate:sulfite antiport, mitochondrial, encoded by Slc25a10.
- phosphate [mitochondrion] + (s)-malate(2-) [cytosol] <=> phosphate [cytosol] + (s)-malate(2-) [mitochondrion]. malate transport, mitochondrial, encoded by Slc25a10.
- thiosulfate [mitochondrion] + (s)-malate(2-) [cytosol] <=> (s)-malate(2-) [mitochondrion] + thiosulfate [cytosol]. Malate:thiosulfate antiport, mitochondrial, encoded by Slc25a10.
- isocitrate [mitochondrion] + (s)-malate(2-) [cytosol] <=> isocitrate [cytosol] + (s)-malate(2-) [mitochondrion]. Isocitrate/malate carrier, mitochondrial, encoded by Slc25a1.
- succinate [cytosol] + isocitrate [mitochondrion] <=> succinate [mitochondrion] + isocitrate [cytosol]. Mitochondrial Carrier (MC) TCDB:2.A.29.7.2, encoded by Slc25a1.
- isocitrate [mitochondrion] + oxalate [cytosol] <=> isocitrate [cytosol] + oxalate [mitochondrion]. Mitochondrial Carrier (MC) TCDB:2.A.29.7.2, encoded by Slc25a1.
- H+ [cytosol] + 2-oxoglutarate [mitochondrion] + isocitrate [cytosol] => H+ [mitochondrion] + 2-oxoglutarate [cytosol] + isocitrate [mitochondrion]. Mitochondrial Carrier (MC) TCDB:2.A.29.7.2, encoded by Slc25a1.
- 2-oxoglutarate [cytosol] + phosphate [mitochondrion] <=> 2-oxoglutarate [mitochondrion] + phosphate [cytosol]. Mitochondrial Carrier (MC) TCDB:2.A.29.2.7, encoded by Slc25a10.
- H+ [cytosol] + 2-oxoglutarate [mitochondrion] + citrate [cytosol] => H+ [mitochondrion] + 2-oxoglutarate [cytosol] + citrate [mitochondrion]. Mitochondrial Carrier (MC) TCDB:2.A.29.7.2, encoded by Slc25a1.
- 2-oxoglutarate [mitochondrion] + reduced glutathione [cytosol] <=> 2-oxoglutarate [cytosol] + reduced glutathione [mitochondrion]. Mitochondrial Carrier (MC) TCDB:2.A.29.2.1, encoded by Slc25a11.
- reduced glutathione [cytosol] + phosphate [mitochondrion] <=> phosphate [cytosol] + reduced glutathione [mitochondrion]. Mitochondrial Carrier (MC) TCDB:2.A.29.2.7, encoded by Slc25a10.
- isocitrate [mitochondrion] + phosphoenolpyruvate [cytosol] <=> isocitrate [cytosol] + phosphoenolpyruvate [mitochondrion]. Mitochondrial Carrier (MC) TCDB:2.A.29.7.2, encoded by Slc25a1.
- H+ [cytosol] + succinate [mitochondrion] + isocitrate [cytosol] => H+ [mitochondrion] + succinate [cytosol] + isocitrate [mitochondrion]. Mitochondrial Carrier (MC) TCDB:2.A.29.7.2, encoded by Slc25a1.
- succinate [cytosol] + sulfite [mitochondrion] <=> succinate [mitochondrion] + sulfite [cytosol]. Mitochondrial Carrier (MC) TCDB:2.A.29.2.2, encoded by Slc25a10.
- sulfite [mitochondrion] + malonate; propanedioate [cytosol] <=> sulfite [cytosol] + malonate; propanedioate [mitochondrion]. Sulfite/malonoate carrier, mitochondrial, encoded by Slc25a10.
- phosphate [mitochondrion] + malonate; propanedioate [cytosol] <=> phosphate [cytosol] + malonate; propanedioate [mitochondrion]. Pi/malonoate carrier, mitochondrial, encoded by Slc25a10.
- sulfate [mitochondrion] + malonate; propanedioate [cytosol] <=> sulfate [cytosol] + malonate; propanedioate [mitochondrion]. Sulfate/malonoate carrier, mitochondrial, encoded by Slc25a10.
- H+ [cytosol] + succinate [mitochondrion] + citrate [cytosol] => H+ [mitochondrion] + succinate [cytosol] + citrate [mitochondrion]. Mitochondrial Carrier (MC) TCDB:2.A.29.7.2, encoded by Slc25a1.
- H+ [cytosol] + isocitrate [cytosol] + (s)-malate(2-) [mitochondrion] => H+ [mitochondrion] + isocitrate [mitochondrion] + (s)-malate(2-) [cytosol]. Mitochondrial Carrier (MC) TCDB:2.A.29.7.2, encoded by Slc25a1.
- H+ [cytosol] + isocitrate [cytosol] + oxalate [mitochondrion] => H+ [mitochondrion] + isocitrate [mitochondrion] + oxalate [cytosol]. Mitochondrial Carrier (MC) TCDB:2.A.29.7.2, encoded by Slc25a1.
- phosphate [mitochondrion] + oxalate [cytosol] <=> phosphate [cytosol] + oxalate [mitochondrion]. Mitochondrial Carrier (MC) TCDB:2.A.29.2.7, encoded by Slc25a10.
- H+ [cytosol] + citrate [cytosol] + oxalate [mitochondrion] => H+ [mitochondrion] + citrate [mitochondrion] + oxalate [cytosol]. Mitochondrial Carrier (MC) TCDB:2.A.29.7.2, encoded by Slc25a1.
- H+ [cytosol] + oxalate [mitochondrion] + cis-aconitate(3-); (1z)-prop-1-ene-1,2,3-tricarboxylat [cytosol] => H+ [mitochondrion] + oxalate [cytosol] + cis-aconitate(3-); (1z)-prop-1-ene-1,2,3-tricarboxylat [mitochondrion]. Mitochondrial Carrier (MC) TCDB:2.A.29.7.2, encoded by Slc25a1.
- H+ [cytosol] + (s)-malate(2-) [mitochondrion] + cis-aconitate(3-); (1z)-prop-1-ene-1,2,3-tricarboxylat [cytosol] => H+ [mitochondrion] + (s)-malate(2-) [cytosol] + cis-aconitate(3-); (1z)-prop-1-ene-1,2,3-tricarboxylat [mitochondrion]. Mitochondrial Carrier (MC) TCDB:2.A.29.7.2, encoded by Slc25a1.
- l-glutamine [cytosol] => l-glutamine [mitochondrion]. L-glutamine transport via electroneutral transporter, no gene assigned.
- H+ [cytosol] + l-glutamate(1-) [cytosol] <=> H+ [mitochondrion] + l-glutamate(1-) [mitochondrion]. L-glutamate reversible transport via proton symport, mitochondrial, encoded by Slc25a18 or Slc25a22.
- H+ [cytosol] + l-aspartate(1-) [mitochondrion] + l-glutamate(1-) [cytosol] <=> l-aspartate(1-) [cytosol] + H+ [mitochondrion] + l-glutamate(1-) [mitochondrion]. aspartate-glutamate mitochondrial shuttle, encoded by Slc25a12 or Slc25a13.
- l-aspartate(1-) [cytosol] + 3-sulfino-l-alanine [mitochondrion] <=> l-aspartate(1-) [mitochondrion] + 3-sulfino-l-alanine [cytosol]. cysteinesulfinate-aspartate mitochondrial shuttle, encoded by Slc25a13 or Slc25a12.
- glyoxylate [cytosol] <=> glyoxylate [mitochondrion]. glyoxylate transport, mitochondrial, no gene assigned.
- glycerol [cytosol] <=> glycerol [mitochondrion]. glycerol transport, no gene assigned.
- guanosine [cytosol] <=> guanosine [mitochondrion]. guanosine facilated transport in mitochondria, encoded by LOC100754792.
- gtp c10h12n5o14p3 [cytosol] <=> gtp c10h12n5o14p3 [mitochondrion]. GTP diffusion in mitochondrion, encoded by Slc25a36.
- hydrosulfide [cytosol] => hydrosulfide [mitochondrion]. Hydrogen sulfide diffusion between the cytosol and mitochondria, no gene assigned.
- (25r)-3alpha,7alpha,12alpha-trihydroxy-5beta-cholestan-26-oyl coenzyme a [cytosol] <=> (25r)-3alpha,7alpha,12alpha-trihydroxy-5beta-cholestan-26-oyl coenzyme a [mitochondrion]. 7Alpha-Hydroxycholest-4-En-3-One 12Alpha-Hydroxylase, encoded by LOC100770995.
- cholate c [mitochondrion] => cholate c [cytosol]. Cholate Coenzyme A Ligase, encoded by Slc27a5 or Slc27a2.
- 3alpha,7alpha-dihydroxy-5beta-cholestanate [cytosol] <=> 3alpha,7alpha-dihydroxy-5beta-cholestanate [mitochondrion]. Propanoyl Coenzyme A C-Acyltransferase, encoded by LOC100754813 or Hadhb or Myo5b or Acaa2.
- H+ [cytosol] + l-glutamate(1-) [cytosol] + 3-sulfino-l-alanine [mitochondrion] => H+ [mitochondrion] + l-glutamate(1-) [mitochondrion] + 3-sulfino-l-alanine [cytosol]. HMR 3864, encoded by Slc25a13 or Slc25a12.
- iron (fe2+) [cytosol] => iron (fe2+) [mitochondrion]. HMR_5420, encoded by Slc25a37 or Slc25a28.
- H+ [cytosol] + succinyl coenzyme a [cytosol] <=> H+ [mitochondrion] + succinyl-coa [mitochondrion]. HMR 7757, encoded by Dbi.
- H+ [cytosol] + choloyl-coa(4-) [cytosol] <=> H+ [mitochondrion] + choloyl-coa(4-) [mitochondrion]. HMR 7758, encoded by Dbi.
- H+ [cytosol] + trans-delta-2-heptadecanoic acid [mitochondrion] => H+ [mitochondrion] + trans-delta-2-heptadecanoic acid [cytosol]. Transport of Trans-Delta-2-Heptadecanoic Acid, Mitochondrial, encoded by Ucp1.
- H+ [mitochondrial intermembrane space] => H+ [mitochondrion]. Uncoupling protein, encoded by Slc25a14 or Ucp3 or Ucp3 or LOC100758980 or Slc25a14 or Ucp1 or Slc25a27.
- itp c10h11n4o14p3 [cytosol] <=> itp(3-) [mitochondrion]. ITP diffusion in mitochondrion, encoded by Slc25a36.
- H+ [cytosol] + (s)-lactate [cytosol] <=> H+ [mitochondrion] + (s)-lactate [mitochondrion]. L-lactate transport, mitochondrial, encoded by Slc16a1.
- H+ [mitochondrion] + l-lysinium(1+) [cytosol] <=> H+ [cytosol] + l-lysinium(1+) [mitochondrion]. Lysine mitochondrial transport via ornithine carrier, encoded by Slc25a15.
- H+ [mitochondrion] + sodium [cytosol] <=> H+ [cytosol] + sodium (1+) [mitochondrion]. sodium proton antiporter (H:NA is 1:1), encoded by Slc9b2.
- sodium [cytosol] + 2-hydroxyglutarate [cytosol] <=> sodium (1+) [mitochondrion] + 2-hydroxyglutarate [mitochondrion]. Transport of 2-hydroxyglutarate, Mitochondrial, no gene assigned.
- atp c10h12n5o13p3 [cytosol] + h2o [cytosol] + phosphatidylcholine [mitochondrion] => H+ [cytosol] + phosphate [cytosol] + adp c10h12n5o10p2 [cytosol] + phosphatidylcholine [cytosol]. phosphatidylcholine flippase, encoded by (Atp8a1 or Atp8a2 or Atp8b1 or Atp8b2 or Atp8b3 or Atp8b4 or Atp9b or Atp10a or Atp10b or Atp11a or Atp11b or Atp11c) and (Tmem30a or Tmem30b).
- atp c10h12n5o13p3 [cytosol] + h2o [cytosol] + protoheme c34h30fen4o4 [mitochondrion] => H+ [cytosol] + phosphate [cytosol] + adp c10h12n5o10p2 [cytosol] + protoheme c34h30fen4o4 [cytosol]. Heme transport to cytosol via ABC system, encoded by Abcb7.
- H+ [mitochondrion] + phenylpyruvate [mitochondrion] <=> H+ [cytosol] + phenylpyruvate [cytosol]. Transport of Phenylpyruvate via Proton Symport, Mitochondrial, encoded by Mpc1 or Mpc2.
- H+ [cytosol] + phosphate [cytosol] <=> H+ [mitochondrion] + phosphate [mitochondrion]. phosphate transporter, mitochondrial, encoded by Slc25a3.
- 9-octadecenoyl-coa; cis-9-octadecenoyl-coa [cytosol] <=> 9-octadecenoyl-coa; cis-9-octadecenoyl-coa [mitochondrion]. Postulated transport reaction, no gene assigned.
- atp c10h12n5o13p3 [cytosol] + h2o [cytosol] + phosphatidylserine [cytosol] => H+ [cytosol] + phosphate [cytosol] + adp c10h12n5o10p2 [cytosol] + phosphatidylserine [mitochondrion]. phosphatidylserine flippase, encoded by Atp8a2 or Atp10a or Atp8a1.
- H+ [cytosol] + pyruvate [cytosol] <=> pyruvate [mitochondrion] + H+ [mitochondrion]. pyruvate mitochondrial transport via proton symport, encoded by Slc16a1.
- pyruvate [cytosol] <=> pyruvate [mitochondrion]. pyruvate transport, mitochondrial, encoded by Mpc1 and Mpc2.
- octadecenoate (n-c18:1); cis-9-octadecenoate [mitochondrion] <=> octadecenoate (n-c18:1) [extracellular space]. SameRxns016, no gene assigned.
- behenate, docosanoate [mitochondrion] <=> behenate, docosanoate [extracellular space]. SameRxns017, no gene assigned.
- hexacosanoyl-coa (n-c26:0coa) [mitochondrion] <=> hexacosanoyl coa n c260coa c47h82n7o17p3s [cytosol]. SameRxns023, no gene assigned.
- lignocerate; tetracosanoic acid [mitochondrion] <=> lignoceric acid [cytosol]. SameRxns024, no gene assigned.
- nervonyl coa; (z)-tetracos-15-enoyl coa [mitochondrion] <=> nervonyl coenzyme a [cytosol]. SameRxns026, no gene assigned.
- tetracosapentaenoyl coenzyme a, n-3 [mitochondrion] <=> tetracosapentaenoyl coenzyme a, n-3 [cytosol]. SameRxns029, no gene assigned.
- octadecanoate (n-c18:0) [mitochondrion] <=> octadecanoate (n-c18:0) [extracellular space]. SameRxns032, no gene assigned.
- arachidate [mitochondrion] <=> arachidic acid [extracellular space]. SameRxns033, no gene assigned.
- didp; 2'-deoxyinosine-5'-diphosphate(3-) [mitochondrion] <=> didp; 2'-deoxyinosine-5'-diphosphate(3-) [cytosol]. SameRxns100, no gene assigned.
- ditp(4-) [mitochondrion] <=> ditp(4-) [cytosol]. SameRxns101, no gene assigned.
- idp(3-) [mitochondrion] <=> idp c10h11n4o11p2 [cytosol]. SameRxns102, no gene assigned.
- 5,6,7,8-tetrahydrofolate [cytosol] <=> 5,6,7,8-tetrahydrofolate [mitochondrion]. 5,6,7,8-Tetrahydrofolate transport, diffusion, mitochondrial, no gene assigned.
- thymidine c10h14n2o5 [cytosol] <=> thymidine c10h14n2o5 [mitochondrion]. thymd transport, encoded by LOC100754792.
- uridine [cytosol] <=> uridine [mitochondrion]. Uridine facilitated transport in mitochondria, encoded by LOC100754792.
- Uridine 5'-triphosphate [cytosol] <=> Uridine 5'-triphosphate [mitochondrion]. UTP diffusion in mitochondrion, encoded by Slc25a36.
- ubiquinone-10 [cytosol] <=> ubiquinone-10 [mitochondrion]. transport of ubiquinone into mitochondria, no gene assigned.
- 3-phospho-d-glycerate [mitochondrion] => 3-phospho-d-glycerate [cytosol]. Postulated transport reaction, no gene assigned.
- folate [cytosol] => folate [mitochondrion]. Folate facilitated diffusion, mitochondrial, encoded by Slc25a32.
- pantetheine [mitochondrion] <=> pantetheine [cytosol]. Facilitated diffusion, no gene assigned.
- l-tyrosine [cytosol] => l-tyrosine [mitochondrion]. Tyrosine Vesicular transport, no gene assigned.
- l-serine [cytosol] <=> l-serine [mitochondrion]. Transport reaction, no gene assigned.
- l-cysteine [cytosol] => l-cysteine [mitochondrion]. Transport reaction, no gene assigned.
- H+ [cytosol] + l-phenylalanine [mitochondrion] => H+ [mitochondrion] + l-phenylalanine [cytosol]. Transport reaction, no gene assigned.
- trans-vaccenate [peroxisome] <=> trans-vaccenate [mitochondrion]. Transport of trans-vaccenate, mitochondrial, no gene assigned.
- cervonic acid, c22:6 n-3 [peroxisome] <=> cervonic acid, c22:6 n-3 [mitochondrion]. Transport of cervonic acid, mitochondrial, no gene assigned.
- c8:1fatty acyl-carnitine, derived from c18:4 [peroxisome] <=> c8:1fatty acyl-carnitine, derived from c18:4 [mitochondrion]. Transport of c8:1fatty acyl-carnitine, mitochondrial, no gene assigned.
- (s)-lactaldehyde [cytosol] <=> (s)-lactaldehyde [mitochondrion]. HMR 8505, no gene assigned.
- (r)-s-lactoylglutathionate(1-) [cytosol] <=> (r)-s-lactoylglutathionate(1-) [mitochondrion]. HMR 8510, no gene assigned.
- phosphatidyl glycerol phosphate [mitochondrion] <=> phosphatidyl glycerol phosphate [cytosol]. Transport of Phosphatidyl Glycerol Phosphate, Mitochondrial, no gene assigned.
- phosphatidylglycerol(1-) [mitochondrion] <=> phosphatidylglycerol(1-) [cytosol]. Transport of Phosphatidylglycerol, Endoplasmatic Reticulum, no gene assigned.
- cardiolipin [cytosol] <=> cardiolipin [mitochondrion]. HMR 0587, no gene assigned.
- dadp c10h12n5o9p2 [cytosol] + dcdp c9h12n3o10p2 [mitochondrion] <=> dadp c10h12n5o9p2 [mitochondrion] + dcdp c9h12n3o10p2 [cytosol]. dADP transport via dCDP antiport, encoded by Slc25a19.
- dadp c10h12n5o9p2 [cytosol] + dgdp c10h12n5o10p2 [mitochondrion] <=> dgdp c10h12n5o10p2 [cytosol] + dadp c10h12n5o9p2 [mitochondrion]. dADP transport via dGDP antiport, encoded by Slc25a19.
- dadp c10h12n5o9p2 [mitochondrion] + dutp c9h11n2o14p3 [cytosol] => dadp c10h12n5o9p2 [cytosol] + dutp c9h11n2o14p3 [mitochondrion]. dUTP transport via dADP antiport, encoded by Slc25a19.
- adp c10h12n5o10p2 [mitochondrion] + dadp c10h12n5o9p2 [cytosol] => adp c10h12n5o10p2 [cytosol] + dadp c10h12n5o9p2 [mitochondrion]. dADP transport via ADP antiport, encoded by Slc25a19.
- dadp c10h12n5o9p2 [mitochondrion] + dttp c10h13n2o14p3 [cytosol] => dadp c10h12n5o9p2 [cytosol] + dttp c10h13n2o14p3 [mitochondrion]. dTTP transport via dADP antiport, encoded by Slc25a19.
- atp c10h12n5o13p3 [mitochondrion] + dadp c10h12n5o9p2 [cytosol] => atp c10h12n5o13p3 [cytosol] + dadp c10h12n5o9p2 [mitochondrion]. dADP transport via ATP antiport, encoded by Slc25a19.
- dctp c9h12n3o13p3 [cytosol] + dadp c10h12n5o9p2 [mitochondrion] => dadp c10h12n5o9p2 [cytosol] + dctp c9h12n3o13p3 [mitochondrion]. dCTP transport via dADP antiport, encoded by Slc25a19.
- dadp c10h12n5o9p2 [cytosol] + dudp c9h11n2o11p2 [mitochondrion] <=> dadp c10h12n5o9p2 [mitochondrion] + dudp c9h11n2o11p2 [cytosol]. dADP transport via dUDP antiport, encoded by Slc25a19.
- dgtp c10h12n5o13p3 [cytosol] + dadp c10h12n5o9p2 [mitochondrion] => dadp c10h12n5o9p2 [cytosol] + dgtp c10h12n5o13p3 [mitochondrion]. dGTP transport via dADP antiport, encoded by Slc25a19.
- dadp c10h12n5o9p2 [cytosol] + dtdp c10h13n2o11p2 [mitochondrion] <=> dadp c10h12n5o9p2 [mitochondrion] + dtdp c10h13n2o11p2 [cytosol]. dADP transport via dTDP antiport, encoded by Slc25a19.
- datp c10h12n5o12p3 [cytosol] + dadp c10h12n5o9p2 [mitochondrion] => dadp c10h12n5o9p2 [cytosol] + datp c10h12n5o12p3 [mitochondrion]. dATP transport via dADP antiport, encoded by Slc25a19.
- dtdp c10h13n2o11p2 [mitochondrion] + dudp c9h11n2o11p2 [cytosol] <=> dtdp c10h13n2o11p2 [cytosol] + dudp c9h11n2o11p2 [mitochondrion]. dUDP transport via dTDP antiport, encoded by Slc25a19.
- atp c10h12n5o13p3 [mitochondrion] + dtdp c10h13n2o11p2 [cytosol] => atp c10h12n5o13p3 [cytosol] + dtdp c10h13n2o11p2 [mitochondrion]. dTDP transport via ATP antiport, encoded by Slc25a19.
- dgdp c10h12n5o10p2 [mitochondrion] + dtdp c10h13n2o11p2 [cytosol] <=> dgdp c10h12n5o10p2 [cytosol] + dtdp c10h13n2o11p2 [mitochondrion]. dTDP transport via dGTP antiport, encoded by Slc25a19.
- dgdp c10h12n5o10p2 [mitochondrion] + dudp c9h11n2o11p2 [cytosol] <=> dgdp c10h12n5o10p2 [cytosol] + dudp c9h11n2o11p2 [mitochondrion]. dUDP transport via dGDP antiport, encoded by Slc25a19.
- dcdp c9h12n3o10p2 [cytosol] + dgdp c10h12n5o10p2 [mitochondrion] <=> dgdp c10h12n5o10p2 [cytosol] + dcdp c9h12n3o10p2 [mitochondrion]. dCDP transport via dGDP antiport, encoded by Slc25a19.
- dcdp c9h12n3o10p2 [mitochondrion] + dudp c9h11n2o11p2 [cytosol] <=> dcdp c9h12n3o10p2 [cytosol] + dudp c9h11n2o11p2 [mitochondrion]. dUDP transport via dCDP antiport, encoded by Slc25a19.
- dcdp c9h12n3o10p2 [mitochondrion] + dtdp c10h13n2o11p2 [cytosol] <=> dcdp c9h12n3o10p2 [cytosol] + dtdp c10h13n2o11p2 [mitochondrion]. dTDP transport via dCDP antiport, encoded by Slc25a19.
- adp c10h12n5o10p2 [mitochondrion] + dcdp c9h12n3o10p2 [cytosol] => adp c10h12n5o10p2 [cytosol] + dcdp c9h12n3o10p2 [mitochondrion]. dCDP transport via ADP antiport, encoded by Slc25a19.
- datp c10h12n5o12p3 [cytosol] + dcdp c9h12n3o10p2 [mitochondrion] => datp c10h12n5o12p3 [mitochondrion] + dcdp c9h12n3o10p2 [cytosol]. dATP transport via dCDP antiport, encoded by Slc25a19.
- atp c10h12n5o13p3 [mitochondrion] + dcdp c9h12n3o10p2 [cytosol] => atp c10h12n5o13p3 [cytosol] + dcdp c9h12n3o10p2 [mitochondrion]. dCDP transport via ATP antiport, encoded by Slc25a19.
- dcdp c9h12n3o10p2 [mitochondrion] + dutp c9h11n2o14p3 [cytosol] => dcdp c9h12n3o10p2 [cytosol] + dutp c9h11n2o14p3 [mitochondrion]. dUTP transport via dCDP antiport, encoded by Slc25a19.
- dcdp c9h12n3o10p2 [mitochondrion] + dttp c10h13n2o14p3 [cytosol] => dcdp c9h12n3o10p2 [cytosol] + dttp c10h13n2o14p3 [mitochondrion]. dTTP transport via dCDP antiport, encoded by Slc25a19.
- dctp c9h12n3o13p3 [cytosol] + dcdp c9h12n3o10p2 [mitochondrion] => dctp c9h12n3o13p3 [mitochondrion] + dcdp c9h12n3o10p2 [cytosol]. dCTP transport via dCDP antiport, encoded by Slc25a19.
- dgtp c10h12n5o13p3 [cytosol] + dcdp c9h12n3o10p2 [mitochondrion] => dgtp c10h12n5o13p3 [mitochondrion] + dcdp c9h12n3o10p2 [cytosol]. dGTP transport via dCDP antiport, encoded by Slc25a19.
- dtdp c10h13n2o11p2 [mitochondrion] + dutp c9h11n2o14p3 [cytosol] => dtdp c10h13n2o11p2 [cytosol] + dutp c9h11n2o14p3 [mitochondrion]. dUTP transport via dTDP antiport, encoded by Slc25a19.
- adp c10h12n5o10p2 [mitochondrion] + dtdp c10h13n2o11p2 [cytosol] => adp c10h12n5o10p2 [cytosol] + dtdp c10h13n2o11p2 [mitochondrion]. dTDP transport via ADP antiport, encoded by Slc25a19.
- dtdp c10h13n2o11p2 [mitochondrion] + dttp c10h13n2o14p3 [cytosol] => dtdp c10h13n2o11p2 [cytosol] + dttp c10h13n2o14p3 [mitochondrion]. dTTP transport via dTDP antiport, encoded by Slc25a19.
- datp c10h12n5o12p3 [cytosol] + dtdp c10h13n2o11p2 [mitochondrion] => datp c10h12n5o12p3 [mitochondrion] + dtdp c10h13n2o11p2 [cytosol]. dATP transport via dTDP antiport, encoded by Slc25a19.
- dgtp c10h12n5o13p3 [cytosol] + dtdp c10h13n2o11p2 [mitochondrion] => dgtp c10h12n5o13p3 [mitochondrion] + dtdp c10h13n2o11p2 [cytosol]. dGTP transport via dTDP antiport, encoded by Slc25a19.
- dudp c9h11n2o11p2 [mitochondrion] + dutp c9h11n2o14p3 [cytosol] => dudp c9h11n2o11p2 [cytosol] + dutp c9h11n2o14p3 [mitochondrion]. dUTP transport via dUDP antiport, encoded by Slc25a19.
- adp c10h12n5o10p2 [mitochondrion] + dudp c9h11n2o11p2 [cytosol] => adp c10h12n5o10p2 [cytosol] + dudp c9h11n2o11p2 [mitochondrion]. dUDP transport via ADP antiport, encoded by Slc25a19.
- dudp c9h11n2o11p2 [mitochondrion] + dttp c10h13n2o14p3 [cytosol] => dudp c9h11n2o11p2 [cytosol] + dttp c10h13n2o14p3 [mitochondrion]. dTTP transport via dUDP antiport, encoded by Slc25a19.
- atp c10h12n5o13p3 [mitochondrion] + dudp c9h11n2o11p2 [cytosol] => atp c10h12n5o13p3 [cytosol] + dudp c9h11n2o11p2 [mitochondrion]. dUDP transport via ATP antiport, encoded by Slc25a19.
- datp c10h12n5o12p3 [cytosol] + dudp c9h11n2o11p2 [mitochondrion] => datp c10h12n5o12p3 [mitochondrion] + dudp c9h11n2o11p2 [cytosol]. dATP transport via dUDP antiport, encoded by Slc25a19.
- dctp c9h12n3o13p3 [cytosol] + dudp c9h11n2o11p2 [mitochondrion] => dctp c9h12n3o13p3 [mitochondrion] + dudp c9h11n2o11p2 [cytosol]. dCTP transport via dUDP antiport, encoded by Slc25a19.
- dgtp c10h12n5o13p3 [cytosol] + dudp c9h11n2o11p2 [mitochondrion] => dgtp c10h12n5o13p3 [mitochondrion] + dudp c9h11n2o11p2 [cytosol]. dGTP transport via dUDP antiport, encoded by Slc25a19.
- atp c10h12n5o13p3 [mitochondrion] + dgdp c10h12n5o10p2 [cytosol] => atp c10h12n5o13p3 [cytosol] + dgdp c10h12n5o10p2 [mitochondrion]. dGDP transport via ATP antiport, encoded by Slc25a19.
- dgdp c10h12n5o10p2 [mitochondrion] + dutp c9h11n2o14p3 [cytosol] => dgdp c10h12n5o10p2 [cytosol] + dutp c9h11n2o14p3 [mitochondrion]. dUTP transport via dGDP antiport, encoded by Slc25a19.
- adp c10h12n5o10p2 [mitochondrion] + dgdp c10h12n5o10p2 [cytosol] => adp c10h12n5o10p2 [cytosol] + dgdp c10h12n5o10p2 [mitochondrion]. Mitochondrial Carrier (MC) TCDB:2.A.29.16.1, encoded by Slc25a19.
- dgdp c10h12n5o10p2 [mitochondrion] + dttp c10h13n2o14p3 [cytosol] => dgdp c10h12n5o10p2 [cytosol] + dttp c10h13n2o14p3 [mitochondrion]. dTTP transport via dGDP antiport, encoded by Slc25a19.
- dctp c9h12n3o13p3 [cytosol] + dgdp c10h12n5o10p2 [mitochondrion] => dgdp c10h12n5o10p2 [cytosol] + dctp c9h12n3o13p3 [mitochondrion]. dCTP transport via dGDP antiport, encoded by Slc25a19.
- dgtp c10h12n5o13p3 [cytosol] + dgdp c10h12n5o10p2 [mitochondrion] => dgdp c10h12n5o10p2 [cytosol] + dgtp c10h12n5o13p3 [mitochondrion]. dGTP transport via dGDP antiport, encoded by Slc25a19.
- datp c10h12n5o12p3 [cytosol] + dgdp c10h12n5o10p2 [mitochondrion] => dgdp c10h12n5o10p2 [cytosol] + datp c10h12n5o12p3 [mitochondrion]. dATP transport via dGDP antiport, encoded by Slc25a19.
- H+ [cytosol] + calciol; (+)-vitamin d3 [cytosol] <=> H+ [mitochondrion] + calciol; (+)-vitamin d3 [mitochondrion]. HMR_2116, encoded by Fosl1.
- calciol; (+)-vitamin d3 [mitochondrion] <=> calciol; (+)-vitamin d3 [cytosol]. Vitamin D3 transport from mitochondria, encoded by Fosl1.
- H+ [cytosol] + 2-oxobutanoate [cytosol] => H+ [mitochondrion] + 2-oxobutanoate [mitochondrion]. TCDB:2.A.1.13.5 TCDB:2.A.1.13.1, encoded by Slc16a7 or Slc16a1.
- H+ [cytosol] + 2-oxobutanoate [mitochondrion] => H+ [mitochondrion] + 2-oxobutanoate [cytosol]. TCDB:2.A.1.13.5 TCDB:2.A.1.13.1, encoded by Slc16a7 or Slc16a1.

Subsystem: TRANSPORT, MITOCHONDRIAL